Carbon fixation pathways in prokaryotes - Streptococcus anginosus C1051
KEGG pathway sang00720
Organism: Streptococcus anginosus C1051 (Prokaryotes > Bacteria > Bacilli > Streptococcus)
Derived from the reference map by orthology, which does not show that the pathway is active here.
Class: Metabolism > Energy metabolism

Phosphate acetyltransferase-acetate kinase pathway, acetyl-CoA => acetate (module M00579, complete in this genome)
1) Acetyl-CoA <=> Acetyl phosphate. Acetyl-CoA + Orthophosphate <=> CoA + Acetyl phosphate (R00230, EC 2.3.1.8). Catalysed by phosphate acetyltransferase: pta (SAIN_1103).
2) Acetyl phosphate <=> Acetate. ATP + Acetate <=> ADP + Acetyl phosphate (R00315, EC 2.7.2.1). Catalysed by acetate kinase: ackA (SAIN_0200).

Further reactions
Acetyl-CoA => Malonyl-CoA. ATP + Acetyl-CoA + HCO3- <=> ADP + Orthophosphate + Malonyl-CoA (R00742, EC 6.4.1.2). Catalysed by acetyl-CoA carboxylase, biotin carboxylase subunit: accC (SAIN_0267); acetyl-CoA carboxylase carboxyl transferase subunit alpha: accA (SAIN_0269); acetyl-CoA carboxylase carboxyl transferase subunit beta: accD (SAIN_0268); acetyl-CoA carboxylase biotin carboxyl carrier protein: accB (SAIN_0265).
Acetoacetyl-CoA => Acetyl-CoA. 2 Acetyl-CoA <=> CoA + Acetoacetyl-CoA (R00238, EC 2.3.1.9). Catalysed by acetyl-CoA C-acetyltransferase: SAIN_0969.
Pyruvate => Phosphoenolpyruvate. ATP + Pyruvate + Orthophosphate <=> AMP + Phosphoenolpyruvate + Diphosphate (R00206, EC 2.7.9.1). Catalysed by pyruvate, orthophosphate dikinase: ppdK (SAIN_0739).
Phosphoenolpyruvate => Oxaloacetate. Orthophosphate + Oxaloacetate <=> H2O + Phosphoenolpyruvate + CO2 (R00345, EC 4.1.1.31). Catalysed by phosphoenolpyruvate carboxylase: ppc (SAIN_1211).
2-Oxoglutarate => Isocitrate. Isocitrate + NADP+ <=> 2-Oxoglutarate + CO2 + NADPH + H+ (R00267, EC 1.1.1.42). Catalysed by isocitrate dehydrogenase: icd (SAIN_0530).
Isocitrate => cis-Aconitate. Isocitrate <=> cis-Aconitate + H2O (R01900, EC 4.2.1.3). Catalysed by aconitate hydratase: acnA (SAIN_0528).
cis-Aconitate => Citrate. Citrate <=> cis-Aconitate + H2O (R01325, EC 4.2.1.3). Catalysed by aconitate hydratase: acnA.
Formate + Tetrahydrofolate => 10-Formyltetrahydrofolate. Tetrahydrofolate + Formate + ATP <=> ADP + Orthophosphate + 10-Formyltetrahydrofolate (R00943, EC 6.3.4.3). Catalysed by formate--tetrahydrofolate ligase: fhs (SAIN_1086).
10-Formyltetrahydrofolate => 5,10-Methenyltetrahydrofolate. 5,10-Methenyltetrahydrofolate + H2O <=> 10-Formyltetrahydrofolate + H+ (R01655, EC 3.5.4.9). Catalysed by methylenetetrahydrofolate dehydrogenase (NADP+) / methenyltetrahydrofolate cyclohydrolase: folD (SAIN_1309).
5,10-Methenyltetrahydrofolate => 5,10-Methylenetetrahydrofolate. 5,10-Methylenetetrahydrofolate + NADP+ <=> 5,10-Methenyltetrahydrofolate + NADPH (R01220, EC 1.5.1.5). Catalysed by methylenetetrahydrofolate dehydrogenase (NADP+) / methenyltetrahydrofolate cyclohydrolase: folD.
5,10-Methylenetetrahydrofolate => 5-Methyltetrahydrofolate. 5-Methyltetrahydrofolate + NAD+ <=> 5,10-Methylenetetrahydrofolate + NADH + H+ (R07168, EC 1.5.1.54). Catalysed by methylenetetrahydrofolate reductase (NADH): metF (SAIN_1560).

Modules complete in this genome
Phosphate acetyltransferase-acetate kinase pathway, acetyl-CoA => acetate (M00579)
